Galactose metabolism in Anaerococcus prevotii ACS 065 V Col13
Subsystem of EMBL GEMs Anaerococcus prevotii ACS 065 V Col13, a genome-scale metabolic model of Anaerococcus prevotii ACS 065 V Col13. It holds 3 reactions and 3 genes.
The model file names no subsystems; reactions are grouped by the subsystem or pathway that their identifiers have in BiGG, VMH, KEGG or MetaCyc, so a group may be only a fragment of its pathway.

1. 6-phospho-beta-galactosidase (6PGALSZ)
   H2O + Lactose-6-phosphate → D-Glucose + D-Galactose 6-phosphate  (cytosol)
   Genes: WP_004835445.1

2. Galactose-6-phosphate isomerase (GAL6PI)
   D-Galactose 6-phosphate ⇌ D-Tagatose 6-phosphate  (cytosol)
   Genes: WP_004835474.1 and WP_004835525.1

3. Galactose 1 phosphate uridylyltransferase (GALT), EC 2.7.7.64
   Alpha-D-Galactose 1-phosphate + H+ + UTP ⇌ Diphosphate + UDPgalactose  (cytosol)

Genes: WP_004835445.1, WP_004835474.1, WP_004835525.1